One subsystem of Gut microbiome atlas model msp_0757, a genome-scale metabolic model of [Clostridium] sp. 28 12 & CAG:356 (metagenomic species pangenome msp_0757): 3 reactions.
The model file names no subsystems; reactions are grouped by the subsystem or pathway that their identifiers have in BiGG, VMH, KEGG or MetaCyc, so a group may be only a fragment of its pathway.

1. L-Glutamate racemase, EC 5.1.1.3
   L-Glutamate ⇌ D-Glutamate  (cytosol)

2. UDP-N-acetylmuramoyl-L-alanine:D-glutamate ligase(ADP-forming), EC 6.3.2.9
   ATP + D-Glutamate + UDP-N-acetylmuramoyl-L-alanine → ADP + Phosphate + H+ + UDP-N-acetylmuramoyl-L-alanyl-D-glutamate  (cytosol)

3. UDP-N-acetylmuramate:L-alanine ligase (ADP-forming), EC 6.3.2.8
   ATP + L-Alanine + UDP-MurNAc → ADP + Phosphate + H+ + UDP-N-acetylmuramoyl-L-alanine  (cytosol)

Subsystem: D-Glutamine and D-glutamate metabolism